Valine, leucine and isoleucine biosynthesis in Bacteroides uniformis
Subsystem of 820.0 (lanl/friendlyNets), a genome-scale metabolic model of Bacteroides uniformis. It holds 12 reactions and 9 genes.
The model file names no subsystems; reactions are grouped by the subsystem or pathway that their identifiers have in BiGG, VMH, KEGG or MetaCyc, so a group may be only a fragment of its pathway.

reaction | equation | compartment | EC | gene rule | PMID
acetyl-CoA:3-methyl-2-oxobutanoate C-acetyltransferase (thioester-hydrolysing, carboxymethyl-forming) | H2O + Acetyl-CoA + 3-Methyl-2-oxobutanoate -> 2-Isopropylmalate + CoA + H+ | cytosol | 2.3.3.13, 4.1.3.12 | WP_005835565.1 | -
2-Isopropylmalate hydro-lyase | 2-Isopropylmalate <-> H2O + 2-Isopropylmaleate | cytosol | 4.2.1.33 | WP_005835566.1 or (WP_005835567.1 and WP_005835566.1) or WP_005835567.1 | -
3-Isopropylmalate hydro-lyase | 3-Isopropylmalate <-> 2-Isopropylmaleate + H2O | cytosol | 4.2.1.33 | WP_005835566.1 or (WP_005835567.1 and WP_005835566.1) or WP_005835567.1 | -
3-Isopropylmalate:NAD+ oxidoreductase | NAD + 3-Isopropylmalate <-> 2-isopropyl-3-oxosuccinate + NADH + H+ | cytosol | 1.1.1.85 | WP_005835570.1 | -
2-Oxo-4-methyl-3-carboxypentanoate decarboxylation | H+ + 2-isopropyl-3-oxosuccinate -> CO2 + 4MOP | cytosol | - | - | -
(2R,3S)-3-methylmalate:NAD+ oxidoreductase | NADH + CO2 + 2-Oxobutyrate <-> D-erythro-3-Methylmalate + NAD | cytosol | 1.1.1.85 | WP_005835570.1 | -
(R)-2,3-Dihydroxy-3-methylbutanoate:NADP+ oxidoreductase (isomerizing) | NADP + 2,3-Dihydroxy-isovalerate <-> 2-Oxo-3-hydroxyisovalerate + NADPH + H+ | cytosol | 1.1.1.86 | WP_217291162.1 | -
rxn05109 | H2O + Pyruvate + Acetyl-CoA -> D-Citramalate + CoA + H+ | cytosol | 2.3.1.182 | QWU49_RS09800 | -
pyruvate:2-oxobutanoate acetaldehydetransferase (decarboxylating) | Pyruvate + H+ + 2-Oxobutyrate -> 2-Aceto-2-hydroxybutanoate + CO2 | cytosol | 2.2.1.6 | ilvN or WP_009037958.1 | -
(S)-2-Aceto-2-hydroxybutanoate:NADP+ oxidoreductase (isomerizing) | 2-Aceto-2-hydroxybutanoate -> (R)-3-Hydroxy-3-methyl-2-oxopentanoate | cytosol | 1.1.1.86, 5.4.99.3 | - | -
(R)-2,3-Dihydroxy-3-methylpentanoate:NADP+ oxidoreductase (isomerizing) | NADPH + H+ + (R)-3-Hydroxy-3-methyl-2-oxopentanoate -> NADP + 2,3-Dihydroxy-3-methylvalerate | cytosol | 1.1.1.86 | - | -
(R)-2,3-Dihydroxy-3-methylpentanoate hydro-lyase | 2,3-Dihydroxy-3-methylvalerate -> H2O + 3MOP | cytosol | 4.2.1.9 | ilvD | -

Genes: WP_005835565.1, WP_005835566.1, WP_005835567.1, WP_005835570.1, ilvD, WP_217291162.1, QWU49_RS09800, ilvN, WP_009037958.1